Shewanella_baltica_S5_bc05_testmultiplegenomes (TheMEMOLab/SalmonMicrobialGenomeAtlas_SMGA): One carbon pool by folate
Organism: Shewanella baltica
9 reactions and 8 genes.
The model file names no subsystems; reactions are grouped by the subsystem or pathway that their identifiers have in BiGG, VMH, KEGG or MetaCyc, so a group may be only a fragment of its pathway.

reaction | equation | compartment | EC | gene rule | PMID
R_rxn00686: 5 6 7 8 tetrahydrofolate NADP plus oxidoreductase | NADP+ + 5,6,7,8-Tetrahydrofolate <=> H+ + NADPH + 7,8-Dihydrofolate | cytosol | 1.5.1.3 | Shewanella_baltica_S5_bc05__testmultiplegenomes.RAST.CDS.683 or Shewanella_baltica_S5_bc05__testmultiplegenomes.RAST.CDS.3457 | -
R_rxn01602: dihydrofolate NADP plus oxidoreductase | NADP+ + 7,8-Dihydrofolate <=> H+ + NADPH + Folate | cytosol | 1.5.1.3 | Shewanella_baltica_S5_bc05__testmultiplegenomes.RAST.CDS.683 or Shewanella_baltica_S5_bc05__testmultiplegenomes.RAST.CDS.3457 | -
R_rxn00690: Formate tetrahydrofolate ligase ADP forming | ATP + Formate + 5,6,7,8-Tetrahydrofolate => ADP + Phosphate + 10-Formyltetrahydrofolate | cytosol | 6.3.4.3 | Shewanella_baltica_S5_bc05__testmultiplegenomes.RAST.CDS.547 | -
R_rxn01211: 5 10 Methenyltetrahydrofolate 5 hydrolase decyclizing | H2O + 5,10-Methenyltetrahydrofolate <=> H+ + 10-Formyltetrahydrofolate | cytosol | 3.5.4.9 | Shewanella_baltica_S5_bc05__testmultiplegenomes.RAST.CDS.1631 | -
R_rxn00910: 5 methyltetrahydrofolate NADP plus oxidoreductase | NADP+ + 5-Methyltetrahydrofolate <=> H+ + NADPH + 5,10-Methylenetetrahydrofolate | cytosol | 1.5.1.20 | Shewanella_baltica_S5_bc05__testmultiplegenomes.RAST.CDS.4069 | -
R_rxn00907: 5 10 methylenetetrahydrofolate NADP plus oxidoreductase | NADP+ + 5,10-Methylenetetrahydrofolate <=> NADPH + 5,10-Methenyltetrahydrofolate | cytosol | 1.5.1.5 | Shewanella_baltica_S5_bc05__testmultiplegenomes.RAST.CDS.1631 | -
R_rxn01652: S Aminomethyldihydrolipoylprotein 6S tetrahydrofolate aminomethyltransferase ammonia forming | H2O + 5,10-Methenyltetrahydrofolate <=> H+ + 5-Formyltetrahydrofolate | cytosol | 2.1.2.10 | Shewanella_baltica_S5_bc05__testmultiplegenomes.RAST.CDS.1153 | -
R_rxn01653: 5 Formyltetrahydrofolate cyclo ligase ADP forming | ATP + 5-Formyltetrahydrofolate => ADP + Phosphate + 5,10-Methenyltetrahydrofolate | cytosol | 6.3.3.2 | Shewanella_baltica_S5_bc05__testmultiplegenomes.RAST.CDS.684 | -
R_rxn03005: R04326 | 2 H+ + 5,6,7,8-Tetrahydrofolate + N2-Formyl-N1-(5-phospho-D-ribosyl)glycinamide <=> H2O + 5,10-Methenyltetrahydrofolate + N1-(5-Phospho-D-ribosyl)glycinamide | cytosol | 2.1.2.2 | Shewanella_baltica_S5_bc05__testmultiplegenomes.RAST.CDS.1834 | -